One subsystem of Path2Models BMID000000141874, a genome-scale metabolic model of Sphaerobacter thermophilus (strain DSM 20745 / S 6022): 35 reactions and 60 genes.
The model assigns no subsystems; reactions are grouped by the KEGG pathway of their KEGG reaction, so a group may be only a fragment of its pathway. Arrows are two-way because the pipeline did not curate directions.

1. L-serine hydro-lyase (adding homocysteine; L-cystathionine-forming), EC 4.2.1.22
   H2O + L-cystathionine dizwitterion <-> homocysteine zwitterion + L-serine  (intracellular)
   Genes: Sthe_2024 or MetaCyc_GHJN_628_MONOMER or MetaCyc_GHJN_2079_MONOMER
   KEGG R01290

2. Trimethylaminoacetate:L-homosysteine S-methyltransferase, EC 2.1.1.5
   homocysteine zwitterion + betaine <-> N,N-dimethylglycine zwitterion + L-methionine zwitterion  (intracellular)
   Genes: Sthe_2815
   KEGG R02821

3. 5,10-Methylenetetrahydrofolate:glycine hydroxymethyltransferase, EC 2.1.2.1
   (6R)-5,10-methylenetetrahydrofolate + H2O + glycine <-> L-serine + (6S)-5,6,7,8-tetrahydrofolate  (intracellular)
   Genes: Sthe_1283 or Sthe_1287 or MetaCyc_GHJN_1314_MONOMER
   KEGG R00945

4. L-serine ammonia-lyase, EC 4.2.1.13, 4.3.1.15, 4.3.1.17, 4.3.1.19
   NH4(+) + pyruvate <-> L-serine  (intracellular)
   Genes: Sthe_0654 or Sthe_3384
   KEGG R00220

5. L-serine hydro-lyase [adding 1-C-(indol-3-yl)glycerol 3-phosphate; L-tryptophan and glyceraldehyde-3-phosphate-forming], EC 4.2.1.20
   H2O + D-glyceraldehyde 3-phosphate + L-tryptophan zwitterion <-> L-serine + (1S,2R)-1-C-(indol-3-yl)glycerol 3-phosphate(2-)  (intracellular)
   Genes: Sthe_1872 or Sthe_1873 or Sthe_2950 or MetaCyc_GHJN_1927_MONOMER or MetaCyc_GHJN_1928_MONOMER
   KEGG R02722

6. L-serine hydro-lyase (adding hydrogen sulfide, L-cysteine-forming), EC 4.2.1.22, 4.4.1.1
   H2O + L-cysteine zwitterion <-> H(+) + L-serine + hydrogen sulfide  (intracellular)
   Genes: Sthe_2024
   KEGG R00891

7. L-Serine:glyoxylate aminotransferase, EC 2.6.1.45
   L-serine + glyoxylate <-> glycine + 3-hydroxypyruvate  (intracellular)
   Genes: Sthe_1283 or MetaCyc_GHJN_495_MONOMER
   KEGG R00588

8. L-Allothreonine acetaldehyde-lyase, EC 4.1.2.48, 4.1.2.49, 4.1.2.5
   glycine + acetaldehyde <-> L-allothreonine zwitterion  (intracellular)
   Genes: Sthe_2344
   KEGG R06171

9. sarcosine:oxygen oxidoreductase (demethylating), EC 1.5.3.1
   H2O + sarcosine + dioxygen <-> hydrogen peroxide + glycine + formaldehyde  (intracellular)
   Genes: Sthe_0190 or Sthe_0401 or Sthe_1099 or MetaCyc_GHJN_190_MONOMER
   KEGG R00610

10. sarcosine:electron-transfer flavoprotein oxidoreductase (demethylating), EC 1.5.8.3
   H2O + Electron-transferring flavoprotein + sarcosine <-> a reduced electron-transfer flavoprotein + glycine + formaldehyde  (intracellular)
   Genes: Sthe_0190 or Sthe_0401 or Sthe_1099
   KEGG R00611

11. L-threonine acetaldehyde-lyase (glycine-forming), EC 4.1.2.48, 4.1.2.5
   glycine + acetaldehyde <-> L-threonine zwitterion  (intracellular)
   Genes: Sthe_2344 or MetaCyc_GHJN_2399_MONOMER
   KEGG R00751

12. L-threonine ammonia-lyase (2-oxobutanoate-forming), EC 4.3.1.19
   NH4(+) + 2-oxobutanoate <-> L-threonine zwitterion  (intracellular)
   Genes: Sthe_0654 or Sthe_3384 or MetaCyc_GHJN_3445_MONOMER
   KEGG R00996

13. O-phospho-L-homoserine phosphate-lyase (adding water;L-threonine-forming), EC 4.2.3.1, 4.2.99.2
   O-phosphonato-L-homoserine(2-) + H2O <-> L-threonine zwitterion + phosphate  (intracellular)
   Genes: Sthe_0784 or Sthe_1459 or Sthe_2122 or Sthe_2686 or Sthe_3398 or MetaCyc_GHJN_2741_MONOMER or MetaCyc_GHJN_799_MONOMER or MetaCyc_GHJN_1498_MONOMER or MetaCyc_GHJN_2177_MONOMER
   KEGG R01466

14. L-threonine:NAD+ oxidoreductase, EC 1.1.1.103
   2 H(+) + NADH(2-) + L-2-amino-3-oxobutanoate <-> L-threonine zwitterion + NAD(+)  (intracellular)
   KEGG R01465

15. p-cumic alcohol:NAD+ oxidoreductase, EC 1.2.1.3, 1.2.1.8
   H2O + betaine aldehyde + NAD(+) <-> 2 H(+) + NADH(2-) + betaine  (intracellular)
   Genes: Sthe_0359 or MetaCyc_GHJN_2860_MONOMER or MetaCyc_GHJN_359_MONOMER
   KEGG R02565

16. p-Cumic alcohol:NADP+ oxidoreductase, EC 1.2.1.8
   H2O + betaine aldehyde + NADP(+) <-> 2 H(+) + betaine + NADPH  (intracellular)
   Genes: Sthe_0359
   KEGG R02566

17. 3-Phospho-D-glycerate:NAD+ 2-oxidoreductase, EC 1.1.1.95
   H(+) + NADH(2-) + 3-phospho-hydroxypyruvate <-> 3-phospho-D-glycerate + NAD(+)  (intracellular)
   Genes: Sthe_0409 or Sthe_1515 or MetaCyc_GHJN_2339_MONOMER
   KEGG R01513

18. 2-Phospho-D-glycerate 2,3-phosphomutase, EC 5.4.2.1, 5.4.2.4
   3-phospho-D-glycerate <-> 2-phospho-D-glycerate  (intracellular)
   Genes: Sthe_0458 or Sthe_1072 or Sthe_1664 or MetaCyc_GHJN_1094_MONOMER or MetaCyc_GHJN_1716_MONOMER
   KEGG R01518

19. ATP:(R)-glycerate 2-phosphotransferase, EC 2.7.1.165, 2.7.1.31
   H(+) + 2-phospho-D-glycerate + ADP <-> D-glycerate + ATP  (intracellular)
   Genes: MetaCyc_GHJN_503_MONOMER
   KEGG R08572

20. D-Glycerate:NAD+ 2-oxidoreductase, EC 1.1.1.26, 1.1.1.29, 1.1.1.79, 1.1.1.81
   H(+) + NADH(2-) + 3-hydroxypyruvate <-> D-glycerate + NAD(+)  (intracellular)
   Genes: Sthe_0502 or Sthe_1212
   KEGG R01388

21. D-Glycerate:NADP+ 2-oxidoreductase, EC 1.1.1.79, 1.1.1.81, 1.1.1.92
   H(+) + 3-hydroxypyruvate + NADPH <-> D-glycerate + NADP(+)  (intracellular)
   Genes: Sthe_0502 or Sthe_1212 or MetaCyc_GHJN_503_MONOMER
   KEGG R01392

22. L-Aspartate-4-semialdehyde:NADP+ oxidoreductase (phosphorylating), EC 1.2.1.11
   H(+) + 4-phosphonato-L-aspartic acid(2-) + NADPH <-> L-aspartate 4-semialdehyde + NADP(+) + phosphate  (intracellular)
   Genes: Sthe_1549 or MetaCyc_GHJN_1589_MONOMER
   KEGG R02291

23. L-Homoserine:NAD+ oxidoreductase, EC 1.1.1.3
   H(+) + NADH(2-) + L-aspartate 4-semialdehyde <-> L-homoserine zwitterion + NAD(+)  (intracellular)
   Genes: Sthe_1548
   KEGG R01773

24. ATP:L-homoserine O-phosphotransferase, EC 2.7.1.39
   H(+) + O-phosphonato-L-homoserine(2-) + ADP <-> ATP + L-homoserine zwitterion  (intracellular)
   Genes: Sthe_0668 or Sthe_1458 or MetaCyc_GHJN_1497_MONOMER
   KEGG R01771

25. L-homoserine:NADP+ oxidoreductase, EC 1.1.1.3
   H(+) + L-aspartate 4-semialdehyde + NADPH <-> L-homoserine zwitterion + NADP(+)  (intracellular)
   Genes: Sthe_1548 or MetaCyc_GHJN_1588_MONOMER
   KEGG R01775

26. dihydrolipoylprotein:NAD+ oxidoreductase, EC 1.8.1.4
   H(+) + NADH(2-) + lipoylprotein <-> dihydrolipoylprotein + NAD(+)  (intracellular)
   Genes: Sthe_3478
   KEGG R03815

27. S-aminomethyldihydrolipoylprotein:(6S)-tetrahydrofolate aminomethyltransferase (ammonia-forming), EC 2.1.2.10
   NH4(+) + dihydrolipoylprotein + (6R)-5,10-methylenetetrahydrofolate <-> (6S)-5,6,7,8-tetrahydrofolate + S(8)-aminomethyldihydrolipoylprotein  (intracellular)
   Genes: Sthe_1287 or Sthe_1283
   KEGG R04125

28. glycine:lipoylprotein oxidoreductase (decarboxylating and acceptor-aminomethylating), EC 1.4.4.2
   CO(2) + S(8)-aminomethyldihydrolipoylprotein <-> glycine + lipoylprotein  (intracellular)
   Genes: Sthe_0897 or Sthe_1285
   KEGG R03425

29. O-phospho-L-serine phosphohydrolase, EC 3.1.3.2, 3.1.3.26, 3.1.3.3, 3.1.3.8
   H2O + O-phospho-L-serine <-> L-serine + phosphate  (intracellular)
   KEGG R00582

30. CDP-diacylglycerol:L-serine 3-phosphatidyltransferase, EC 2.7.8.8
   H(+) + CMP + 3-sn-phosphatidyl-L-serine <-> a CDP-diacylglycerol + L-serine  (intracellular)
   KEGG R01800

31. ATP:L-aspartate 4-phosphotransferase, EC 2.7.2.4
   ATP + L-aspartate(1-) <-> 4-phosphonato-L-aspartic acid(2-) + ADP  (intracellular)
   Genes: Sthe_2674 or MetaCyc_GHJN_2729_MONOMER
   KEGG R00480

32. Creatine amidinohydrolase, EC 3.5.3.3
   H2O + creatine zwitterion <-> urea + sarcosine  (intracellular)
   Genes: MetaCyc_GHJN_535_MONOMER
   KEGG R01566

33. L-cystathionine cysteine-lyase (deaminating; 2-oxobutanoate-forming), EC 4.4.1.1
   H2O + L-cystathionine dizwitterion <-> NH4(+) + 2-oxobutanoate + L-cysteine zwitterion  (intracellular)
   Genes: MetaCyc_GHJN_628_MONOMER
   KEGG R01001

34. aminoacetone:oxygen oxidoreductase(deaminating), EC 1.4.3.21, 1.4.3.4
   NH4(+) + hydrogen peroxide + methylglyoxal <-> ammonioacetone + H2O + dioxygen  (intracellular)
   Genes: Sthe_2982 or MetaCyc_GHJN_3043_MONOMER
   KEGG R02529

35. 3-Phosphoserine:2-oxoglutarate aminotransferase, EC 2.6.1.52
   2-oxoglutarate + O-phospho-L-serine <-> 3-phospho-hydroxypyruvate + L-glutamate  (intracellular)
   KEGG R04173

Subsystem: Glycine, serine and threonine metabolism